One subsystem of Pseudomonas_A_stutzeri_MAG_01_testmultiplegenomes (TheMEMOLab/SalmonMicrobialGenomeAtlas_SMGA), a genome-scale metabolic model of an organism or community that the file does not name: 4 reactions and 3 genes.
The model file names no subsystems; reactions are grouped by the subsystem or pathway that their identifiers have in BiGG, VMH, KEGG or MetaCyc, so a group may be only a fragment of its pathway.

reaction | equation | compartment | EC | gene rule | PMID
L lysine NADPH oxygen oxidoreductase 6 hydroxylating | O2 + NADPH + L-Lysine → H2O + NADP+ + N6-Hydroxy-L-lysine | cytosol | 1.14.13.59 | Pseudomonas_A_stutzeri_MAG_01__testmultiplegenomes.RAST.CDS.1816 | -
L lysine carboxy lyase cadaverine forming | H+ + L-Lysine → CO2 + 1,5-Diaminopentane | cytosol | 4.1.1.18 | Pseudomonas_A_stutzeri_MAG_01__testmultiplegenomes.RAST.CDS.1284 | -
5 Aminopentanoate 2 oxoglutarate aminotransferase | 2-Oxoglutarate + 5-Aminopentanoate ⇌ L-Glutamate + 5-Oxopentanoate | cytosol | 2.6.1.48 | Pseudomonas_A_stutzeri_MAG_01__testmultiplegenomes.RAST.CDS.4241 | -
R04175 | 6-Amino-2-oxohexanoate → H2O + H+ + Delta1-Piperideine-2-carboxylate | cytosol | - | unknown gene | -

Subsystem: Lysine degradation